One subsystem of AGORA2 Bacillus cereus VD169, a genome-scale metabolic model of Bacillus cereus VD169, version 2.01: 15 reactions and 23 genes.

- Acetyl-CoA + Butanoyl-CoA <=> 3-Oxohexanoyl-CoA + CoA in the cytosol. acetyl-CoA C-acyltransferase (butanoyl-CoA) (r) (EC 2.3.1.16), encoded by IKA_RS25600 or (IKA_RS18840 or IKA_RS24065 or IKA_RS16880) or (IKA_RS24065 or IKA_RS18840 or WP_033689869.1 or WP_001078009.1 or WP_001206324.1 or IKA_RS16880 or WP_000552081.1).
- Acetyl-CoA + Hexanoyl-CoA (n-C6:0CoA) <=> 3-Oxooctanoyl-CoA + CoA in the cytosol. acetyl-CoA C-acyltransferase (hexanoyl-CoA) (r) (EC 2.3.1.16), encoded by IKA_RS25600 or (IKA_RS18840 or IKA_RS24065 or IKA_RS16880).
- Acetyl-CoA + Octanoyl-CoA (n-C8:0CoA) <=> 3-Oxodecanoyl-CoA + CoA in the cytosol. acetyl-CoA C-acyltransferase (octanoyl-CoA) (r) (EC 2.3.1.16), encoded by IKA_RS25600 or (IKA_RS24065 or IKA_RS18840 or IKA_RS16880).
- Acetyl-CoA + Decanoyl-CoA (n-C10:0CoA) <=> 3-Oxododecanoyl-CoA + CoA in the cytosol. acetyl-CoA C-acyltransferase (decanoyl-CoA) (r) (EC 2.3.1.16), encoded by IKA_RS25600 or (IKA_RS18840 or IKA_RS24065 or IKA_RS16880).
- Acetyl-CoA + Dodecanoyl-CoA (n-C12:0CoA) <=> 3-Oxotetradecanoyl-CoA + CoA in the cytosol. acetyl-CoA C-acyltransferase (dodecanoyl-CoA) (r) (EC 2.3.1.16), encoded by IKA_RS25600 or (IKA_RS16880 or IKA_RS24065 or IKA_RS18840).
- Acetyl-CoA + Tetradecanoyl-CoA (n-C14:0CoA) <=> 3-oxopalmitoyl-CoA(4-) + CoA in the cytosol. acetyl-CoA C-acyltransferase (tetradecanoyl-CoA) (r) (EC 2.3.1.16), encoded by IKA_RS25600 or (IKA_RS16880 or IKA_RS24065 or IKA_RS18840).
- H2O + O-Acylcarnitine <=> R total + L-Carnitine + H+ in the cytosol. O-Acylcarnitine acylhydrolase, encoded by IKA_RS15520.
- Acetyl-CoA + ATP + Bicarbonate => ADP + H+ + Malonyl-CoA + phosphate in the cytosol. Acetyl Coenzyme A Carboxylase (EC 6.4.1.2), encoded by WP_000486749.1 or (IKA_RS01890 or IKA_RS02345).
- acyl carrier protein + Malonyl-CoA <=> CoA + Malonyl-[acyl-carrier protein] in the cytosol. Malonyl Coenzyme A-Acp Transacylase (EC 2.3.1.85), encoded by IKA_RS17960.
- Malonate + Acetyl-ACP <=> Acetate + Malonyl-[acyl-carrier protein] in the cytosol. acetyl-[acyl-carrier-protein]: malonateS-[acyl-carrier-protein]transferase, encoded by WP_000581388.1.
- acyl carrier protein + Acetyl-CoA <=> Acetyl-ACP + CoA in the cytosol. Acetyl Coenzyme A Acp Transacylase (EC 2.3.1.38), encoded by IKA_RS05390 and IKA_RS05395.
- (S)-3-Hydroxyacyl-CoA + NAD+ <=> 3-Oxoacyl-CoA + H+ + NADH in the cytosol. (3S)-3-Hydroxyacyl-CoA:NAD+ oxidoreductase, encoded by IKA_RS24070.
- NADP+ + (R)-3-Hydroxyacyl-CoA <=> 3-Oxoacyl-CoA + H+ + NADPH in the cytosol. (3R)-3-Hydroxyacyl-CoA:NADP+ oxidoreductase, encoded by IKA_RS06050 or WP_000250414.1.
- 3-Hydroxybutanoyl-CoA + NADP+ <=> Acetoacetyl-CoA + 2 H+ + NADPH in the cytosol. (S)-3-Hydroxybutanoyl-CoA:NADP+ oxidoreductase, encoded by WP_000538874.1 or IKA_RS25595.
- O2 + Palmitoyl-CoA (n-C16:0CoA) + All-trans-Retinol => Retinyl Palmitate + CoA + H2O in the cytosol. Palmitoyl-CoA:retinol O-acyltransferase, encoded by WP_000067223.1 or IKA_RS25805.

Subsystem: Fatty acid oxidation